Enterobacter-Hormaechei (paromita98/RECONSTRUCTION-OF-GENOME-SCALE-METABOLIC-MODEL): sucrose degradation V (sucrose alpha-glucosidase)
Organism: Enterobacter hormaechei
11 reactions and 5 genes.

1. sucrose glucohydrolase, EC 3.2.1.20
   H2O + Sucrose -> D-Glucose + D-Fructose  (cytosol)
   Genes: NZ_CP035385_1_2401701_2400298 or NZ_CP035385_1_987875_989683

2. ATP:D-fructose 1-phosphotransferase, EC 2.7.1.3
   ATP + D-Fructose -> H+ + ADP + D-fructose-1-phosphate  (cytosol)

3. D-Fructose 1-phosphate D-glyceraldehyde-3-phosphate-lyase, EC 4.1.2.13, 4.1.2.7
   D-fructose-1-phosphate <-> Glycerone-phosphate + D-Glyceraldehyde  (cytosol)
   Genes: NZ_CP035385_1_3135763_3134714

4. D-glyceraldehyde-3-phosphate aldose-ketose-isomerase, EC 5.3.1.1
   Glyceraldehyde3-phosphate <-> Glycerone-phosphate  (cytosol)
   Genes: NZ_CP035385_1_4726600_4727310

5. D-fructose-1,6-bisphosphate D-glyceraldehyde-3-phosphate-lyase (glycerone-phosphate-forming), EC 4.1.2.13, 4.1.2.7
   D-fructose-1,6-bisphosphate <-> Glycerone-phosphate + Glyceraldehyde3-phosphate  (cytosol)
   Genes: NZ_CP035385_1_3135763_3134714

6. Sedoheptulose 1,7-bisphosphate D-glyceraldehyde-3-phosphate-lyase, EC 4.1.2.13, 4.1.2.7
   Sedoheptulose 1,7-bisphosphate <-> Glycerone-phosphate + D-Erythrose4-phosphate  (cytosol)
   Genes: NZ_CP035385_1_3135763_3134714

7. beta-D-fructose-1,6-bisphosphate D-glyceraldehyde-3-phosphate-lyase (glycerone-phosphate-forming), EC 4.1.2.13, 4.1.2.7
   1,6-di-O-phosphonato-beta-D-fructofuranose <-> Glycerone-phosphate + Glyceraldehyde3-phosphate  (cytosol)
   Genes: NZ_CP035385_1_3135763_3134714

8. ATP:D-glyceraldehyde 3-phosphotransferase, EC 2.7.1.28
   ATP + D-Glyceraldehyde -> H+ + ADP + Glyceraldehyde3-phosphate  (cytosol)
   Genes: NZ_CP035385_1_4271061_4269427

9. ATP:sedoheptulose 1-phosphotransferase, EC 2.7.1.3
   ATP + Volemulose -> ADP + Sedoheptulose 1-phosphate  (cytosol)

10. sucrose alpha-glucohydrolase, EC 3.2.1.26, 3.2.1.48
   H2O + Sucrose -> ALPHA-D-GLUCOSE + FRUCTOSE  (cytosol)
   Genes: NZ_CP035385_1_2401701_2400298

11. ATP:sedoheptulose 1-phosphotransferase, EC 2.7.1.3
   ATP + beta-D-Sedoheptulose -> ADP + Sedoheptulose 1-phosphate  (cytosol)

Genes: NZ_CP035385_1_2401701_2400298, NZ_CP035385_1_987875_989683, NZ_CP035385_1_4726600_4727310, NZ_CP035385_1_4271061_4269427, NZ_CP035385_1_3135763_3134714